Path2Models BMID000000141327: Glutathione metabolism
Organism: Enterobacter aerogenes (strain ATCC 13048 / DSM 30053 / JCM 1235 / KCTC 2190 / NBRC 13534 / NCIMB 10102 / NCTC 10006)
23 reactions and 35 genes.
The model assigns no subsystems; reactions are grouped by the KEGG pathway of their KEGG reaction, so a group may be only a fragment of its pathway. Arrows are two-way because the pipeline did not curate directions.

- H(+) + 6-O-phosphono-D-glucono-1,5-lactone + NADPH ⇌ NADP(+) + beta-D-glucose 6-phosphate(2-) in the intracellular. D-glucose-6-phosphate:NADP+ 1-oxidoreductase (EC 1.1.1.49), encoded by EAE_22810 or MetaCyc_GHNA_4620_MONOMER.
- CO(2) + D-ribulose 5-phosphate(2-) + NADPH ⇌ 6-phosphonatooxy-D-gluconate + NADP(+) in the intracellular. 6-phospho-D-gluconate:NADP+ 2-oxidoreductase (decarboxylating) (EC 1.1.1.-, 1.1.1.44), encoded by EAE_23480 or MetaCyc_GHNA_4762_MONOMER.
- H(+) + 6-phospho-2-dehydro-D-gluconate(3-) + NADPH ⇌ 6-phosphonatooxy-D-gluconate + NADP(+) in the intracellular. 6-phospho-D-gluconate:NADP+ 2-oxidoreductase (EC 1.1.1.43), encoded by MetaCyc_GHNA_3562_MONOMER.
- CO(2) + 2-oxoglutarate + NADPH ⇌ NADP(+) + isocitrate(3-) in the intracellular. Isocitrate:NADP+ oxidoreductase (decarboxylating) (EC 1.1.1.42), encoded by EAE_16590.
- H(+) + glutathione disulfide(2-) + NADPH ⇌ NADP(+) + 2 glutathione in the intracellular. glutathione:NADP+ oxidoreductase (EC 1.6.4.2, 1.8.1.7), encoded by EAE_05810 or MetaCyc_GHNA_1177_MONOMER.
- hydrogen peroxide + 2 glutathione ⇌ glutathione disulfide(2-) + 2 H2O in the intracellular. glutathione:hydrogen-peroxide oxidoreductase (EC 1.11.1.9), encoded by EAE_17040 or MetaCyc_GHNA_3475_MONOMER.
- lipid + glutathione disulfide(2-) + 2 H2O ⇌ alkyl hydroperoxide + 2 glutathione in the intracellular. glutathione:lipid-hydroperoxide oxidoreductase (EC 1.11.1.12), encoded by MetaCyc_GHNA_3475_MONOMER.
- H(+) + glutathione + ADP + phosphate ⇌ glycine + ATP + L-gamma-glutamyl-L-cysteinate(1-) in the intracellular. gamma-L-glutamyl-L-cysteine:glycine ligase (ADP-forming) (EC 6.3.2.3), encoded by EAE_03115 or MetaCyc_GHNA_637_MONOMER.
- H(+) + L-gamma-glutamyl-L-cysteinate(1-) + ADP + phosphate ⇌ ATP + L-cysteine zwitterion + L-glutamate in the intracellular. L-glutamate:L-cysteine gamma-ligase (ADP-forming) (EC 6.3.2.2), encoded by EAE_01480 or MetaCyc_GHNA_302_MONOMER.
- H2O + L-cysteinylglycine ⇌ glycine + L-cysteine zwitterion in the intracellular. L-cysteinylglycine dipeptidase (EC 3.4.11.1, 3.4.11.2, 3.4.11.23, 3.4.13.-, 3.4.13.18, 3.4.13.3), encoded by EAE_15260 or EAE_09765 or EAE_00750 or EAE_11945 or MetaCyc_GHNA_1993_MONOMER.
- H2O + R-S-Cysteinylglycine ⇌ S-alkyl-L-cysteine + glycine in the intracellular. R04951 (EC 3.4.11.1, 3.4.11.2, 3.4.11.23, 3.4.13.-), encoded by EAE_15260 or EAE_09765 or EAE_00750 or EAE_11945.
- H2O + R-S-Glutathione ⇌ H(+) + R-S-Cysteinylglycine + L-glutamate in the intracellular. (5-Glutamyl)-peptide:amino-acid 5-glutamyltransferase (EC 2.3.2.2), encoded by EAE_05445 or EAE_19155.
- H2O + glutathione ⇌ L-cysteinylglycine + L-glutamate in the intracellular. glutathione gamma-glutamylaminopeptidase (EC 2.3.2.2, 3.4.11.4, 3.4.19.13), encoded by EAE_05445 or EAE_19155.
- H(+) + an L-amino acid + glutathione ⇌ 5-L-glutamyl amino acid + L-cysteinylglycine in the intracellular. glutathione:L-amino-acid 5-glutamyltransferase (EC 2.3.2.2), encoded by EAE_05445 or EAE_19155 or MetaCyc_GHNA_3897_MONOMER or MetaCyc_GHNA_1104_MONOMER.
- H(+) + an L-amino acid + 5-oxo-L-prolinate ⇌ 5-L-glutamyl amino acid in the intracellular. (5-L-Glutamyl)-L-amino-acid 5-glutamyltransferase (cyclizing) (EC 2.3.2.4), no gene assigned.
- 2 H2O + ATP + 5-oxo-L-prolinate ⇌ H(+) + ADP + L-glutamate + phosphate in the intracellular. 5-oxo-L-proline amidohydrolase (ATP-hydrolysing) (EC 3.5.2.9), no gene assigned.
- hexyl group + R-S-Glutathione ⇌ glutathione + RX in the intracellular. RX:glutathione R-transferase (EC 2.5.1.18), encoded by EAE_05835 or EAE_08565 or EAE_17905 or EAE_24495.
- H(+) + glutathionylspermidinium(2+) + ADP + phosphate ⇌ spermidine(3+) + ATP + glutathione in the intracellular. gamma-L-glutamyl-L-cysteinyl-glycine:spermidine ligase (ADP-forming) (EC 6.3.1.8, 6.3.1.9), encoded by EAE_03450.
- spermidine(3+) + glutathione ⇌ glutathionylspermidinium(2+) + H2O in the intracellular. gamma-L-glutamyl-L-cysteinyl-glycine:spermidine amidase (EC 3.5.1.-, 3.5.1.78), encoded by EAE_03450 or MetaCyc_GHNA_705_MONOMER.
- H(+) + spermidine(3+) + 5'-S-methyl-5'-thioadenosine ⇌ putrescine + S-adenosylmethioninaminium in the intracellular. S-adenosylmethioninamine:putrescine 3-aminopropyltransferase (EC 2.5.1.16), encoded by EAE_11425 or MetaCyc_GHNA_2329_MONOMER.
- H(+) + 5'-S-methyl-5'-thioadenosine + spermine(4+) ⇌ spermidine(3+) + S-adenosylmethioninaminium in the intracellular. S-adenosylmethioninamine:spermidine 3-aminopropyltransferase (EC 2.5.1.16, 2.5.1.22), encoded by EAE_11425.
- H(+) + 5'-S-methyl-5'-thioadenosine + aminopropylcadaverine ⇌ S-adenosylmethioninaminium + cadaverine in the intracellular. S-adenosylmethioninamine:cadaverine 3-aminopropyltransferase (EC 2.5.1.16), encoded by EAE_11425.
- H(+) + L-ornithinium(1+) ⇌ putrescine + CO(2) in the intracellular. L-ornithine carboxy-lyase (putrescine-forming) (EC 4.1.1.17), encoded by EAE_02485 or EAE_03215 or MetaCyc_GHNA_510_MONOMER or MetaCyc_GHNA_657_MONOMER.

Genes: EAE_23480, MetaCyc_GHNA_4762_MONOMER, EAE_22810, MetaCyc_GHNA_4620_MONOMER, EAE_11425, MetaCyc_GHNA_2329_MONOMER, EAE_02485, EAE_03215, MetaCyc_GHNA_510_MONOMER, MetaCyc_GHNA_657_MONOMER, EAE_15260, EAE_09765, EAE_00750, EAE_11945, EAE_05445, EAE_19155, EAE_17040, MetaCyc_GHNA_3475_MONOMER, EAE_16590, EAE_03115, MetaCyc_GHNA_637_MONOMER, EAE_01480, MetaCyc_GHNA_302_MONOMER, MetaCyc_GHNA_1993_MONOMER, MetaCyc_GHNA_3897_MONOMER, MetaCyc_GHNA_1104_MONOMER, EAE_05835, EAE_08565, EAE_17905, EAE_24495, EAE_03450, MetaCyc_GHNA_705_MONOMER, EAE_05810, MetaCyc_GHNA_1177_MONOMER, MetaCyc_GHNA_3562_MONOMER